Generated by homology with MetaCyc database (JunGeng/Microbiota-D3): 4,4'-diapolycopenedioate biosynthesis
Organism: Eubacterium limosum
3 reactions and 1 gene.

reaction | equation | compartment | EC | gene rule | PMID
RXN-9303: dehydrosqualene desaturase;4,4'-diapophytoene desaturase | 15-cis-4,4'-diapophytoene + FAD + H+ → all-trans-4,4'-diapophytofluene + FADH2 | system | - | B2M23_RS13155 [WP_038351978.1] | 11566453, 8002598
RXN-9304: 4,4'-diapophytofluene desaturase | all-trans-4,4'-diapophytofluene + FAD + H+ → all-trans-4,4'-diapo-zeta-carotene + FADH2 | system | - | B2M23_RS13155 [WP_038351978.1] | -
RXN-9305: 4,4'-diapo-zeta-carotene desaturase | all-trans-4,4'-diapo-zeta-carotene + FAD + H+ → all-trans-4,4'-diaponeurosporene + FADH2 | system | - | B2M23_RS13155 [WP_038351978.1] | -